One subsystem of 56957.0 (lanl/friendlyNets), a genome-scale metabolic model of Thermus oshimai: 5 reactions and 5 genes.
The model file names no subsystems; reactions are grouped by the subsystem or pathway that their identifiers have in BiGG, VMH, KEGG or MetaCyc, so a group may be only a fragment of its pathway.

- Homoprotocatechuate + O2 → 5-Carboxymethyl-2-hydroxymuconic semialdehyde + H+ in the cytosol. 3,4-Dihydroxyphenylacetate:oxygen 2,3-oxidoreductase (decyclizing) (EC 1.13.11.15), encoded by AFV76027.1.
- H2O + NAD + 5-Carboxymethyl-2-hydroxymuconic semialdehyde → NADH + 2 H+ + 5-Carboxymethyl-2-hydroxymuconate in the cytosol. 5-carboxymethyl-2-hydroxymuconic-semialdehyde:NAD+ oxidoreductase (EC 1.1.1.312, 1.2.1.45, 1.2.1.60), encoded by AFV77447.1 or AFV76024.1.
- 5-Carboxymethyl-2-hydroxymuconate ⇌ 5-Carboxy-2-oxohept-3-enedioate in the cytosol. 5-Carboxymethyl-2-hydroxymuconate delta2,delta4-2-oxo,delta3-isomerase (EC 5.3.3.10), encoded by AFV75648.1.
- H+ + 5-Carboxy-2-oxohept-3-enedioate → CO2 + 2-Hydroxyhepta-2,4-dienedioate in the cytosol. 5-Oxopent-3-ene-1,2,5-tricarboxylate carboxy-lyase (EC 4.1.1.68), encoded by AFV76023.1 or AFV76023.1.
- 2-Hydroxyhepta-2,4-dienedioate → 2-Oxohept-3-enedioate in the cytosol. rxn02885 (EC 5.3.2.M1, 5.3.3.-), encoded by AFV76023.1.

Subsystem: Tyrosine metabolism